AGORA2 Escherichia coli DEC3D: Vitamin A metabolism
Organism: Escherichia coli DEC3D
4 reactions and 9 genes.

reaction | equation | compartment | EC | gene rule | PMID
RDH1: Retinol Dehydrogenase (All-Trans) | NAD+ + All-trans-Retinol <=> H+ + NADH + All-trans-Retinal | cytosol | 1.1.1.1, 1.1.1.105 | BC43_RS16950 or BC43_RS22810 or BC43_RS01545 or BC43_RS16350 or BC43_RS04425 | -
RETI1: Retinol Isomerase (11-Cis) | All-trans-Retinol <=> 11-cis-retinol | cytosol | 5.2.1.7 | WP_001216325.1 | -
HMR_6671: Long-Chain-Alcohol O-Fatty-Acyltransferase | Palmitoyl-CoA (n-C16:0CoA) + 11-cis-retinol <=> 11-Cis-Retinyl-Palmitate + CoA | cytosol | 2.3.1.75, 2.3.1.76, 2.3.1.135 | WP_000086716.1 or BC43_RS10730 or WP_000582946.1 | -
RTNLAT: Acyl-CoA:retinol O-acyltransferase | Acyl coenzyme A + All-trans-Retinol <=> Retinyl Ester + CoA + H+ | cytosol | - | BC43_RS10730 or WP_000086716.1 or WP_000582946.1 | -

Genes: WP_000086716.1, BC43_RS10730, WP_000582946.1, BC43_RS16950, BC43_RS22810, BC43_RS01545, BC43_RS16350, BC43_RS04425, WP_001216325.1